A KEGG organism pathway
Organism: Azoarcus olearius DQS-4 (Prokaryotes > Bacteria > Betaproteobacteria > Azoarcus) (part 1 of 3)
The steps and any description are KEGG's general ones. This genome's genes are matched to them by orthology.

## Reaction sequence 1
Step 1: Catechol <=> 2-Hydroxymuconate semialdehyde. Catechol + Oxygen <=> 2-Hydroxymuconate semialdehyde (R00816, EC 1.13.11.2). Catalysed by catechol 2,3-dioxygenase: dqs_1994, dqs_2011, dqs_2582.
Step 2: 2-Hydroxymuconate semialdehyde <=> 2-Hydroxymuconate. 2-Hydroxymuconate semialdehyde + NAD+ + H2O <=> 2-Hydroxymuconate + NADH + H+ (R02762, EC 1.2.1.85). Catalysed by aminomuconate-semialdehyde/2-hydroxymuconate-6-semialdehyde dehydrogenase: dqs_2005, dqs_2579.
Step 3: 2-Hydroxymuconate <=> gamma-Oxalocrotonate (R03966, EC 5.3.2.6). Catalysed by 4-oxalocrotonate tautomerase: dqs_0140, dqs_2008, dqs_2573.
Step 4: gamma-Oxalocrotonate <=> 2-Hydroxy-2,4-pentadienoate. gamma-Oxalocrotonate <=> 2-Hydroxy-2,4-pentadienoate + CO2 (R02602, EC 4.1.1.77). Catalysed by 2-oxo-3-hexenedioate decarboxylase: dqs_2007, dqs_2574.
  Alternative to steps 2-4: 2-Hydroxymuconate semialdehyde <=> 2-Hydroxy-2,4-pentadienoate. 2-Hydroxy-2,4-pentadienoate + Formate <=> 2-Hydroxymuconate semialdehyde + H2O (R02604, EC 3.7.1.9). Catalysed by 2-hydroxymuconate-semialdehyde hydrolase: dqs_2123.
Step 5: 2-Hydroxy-2,4-pentadienoate <=> 4-Hydroxy-2-oxopentanoate. 2-Hydroxy-2,4-pentadienoate + H2O <=> 4-Hydroxy-2-oxopentanoate (R02601, EC 4.2.1.80). Catalysed by 2-keto-4-pentenoate hydratase: dqs_2129; 2-oxopent-4-enoate/cis-2-oxohex-4-enoate hydratase: dqs_2006, dqs_2578.
Step 6: 4-Hydroxy-2-oxopentanoate <=> Pyruvate + Acetaldehyde. Acetaldehyde + Pyruvate <=> 4-Hydroxy-2-oxopentanoate (R00750, EC 4.1.3.39). Catalysed by 4-hydroxy-2-oxovalerate/4-hydroxy-2-oxohexanoate aldolase: dqs_2010, dqs_2127, dqs_2575.
Step 7: Acetaldehyde <=> Acetyl-CoA. Acetaldehyde + CoA + NAD+ <=> Acetyl-CoA + NADH + H+ (R00228, EC 1.2.1.10). Catalysed by acetaldehyde/propanal dehydrogenase: dqs_2009, dqs_2128, dqs_2576.
Step 8: New starting compound: 4-Methylcatechol <=> 2-Hydroxy-5-methyl-cis,cis-muconic semialdehyde. 4-Methylcatechol + Oxygen <=> 2-Hydroxy-5-methyl-cis,cis-muconic semialdehyde (R05295, EC 1.13.11.2). Catalysed by catechol 2,3-dioxygenase: dqs_1994, dqs_2011, dqs_2582.
Step 9: 2-Hydroxy-5-methyl-cis,cis-muconic semialdehyde <=> 2-Hydroxy-5-methyl-cis,cis-muconate. 2-Hydroxy-5-methyl-cis,cis-muconic semialdehyde + NAD+ + H2O <=> 2-Hydroxy-5-methyl-cis,cis-muconate + NADH + H+ (R05353, EC 1.2.1.85). Catalysed by aminomuconate-semialdehyde/2-hydroxymuconate-6-semialdehyde dehydrogenase: dqs_2005, dqs_2579.
Step 10: 2-Hydroxy-5-methyl-cis,cis-muconate <=> 2-Oxo-5-methyl-cis-muconate (R05389, EC 5.3.2.6). Catalysed by 4-oxalocrotonate tautomerase: dqs_0140, dqs_2008, dqs_2573.
Step 11: 2-Oxo-5-methyl-cis-muconate <=> 2-Hydroxy-cis-hex-2,4-dienoate. 2-Oxo-5-methyl-cis-muconate <=> 2-Hydroxy-cis-hex-2,4-dienoate + CO2 (R05374, EC 4.1.1.77). Catalysed by 2-oxo-3-hexenedioate decarboxylase: dqs_2007, dqs_2574.
  Alternative to steps 9-11: 2-Hydroxy-5-methyl-cis,cis-muconic semialdehyde <=> 2-Hydroxy-cis-hex-2,4-dienoate. 2-Hydroxy-5-methyl-cis,cis-muconic semialdehyde + H2O <=> Formate + 2-Hydroxy-cis-hex-2,4-dienoate (R05865, EC 3.7.1.9). Catalysed by 2-hydroxymuconate-semialdehyde hydrolase: dqs_2123.
Step 12: 2-Hydroxy-cis-hex-2,4-dienoate <=> 4-Hydroxy-2-oxohexanoic acid. 2-Hydroxy-cis-hex-2,4-dienoate + H2O <=> 4-Hydroxy-2-oxohexanoic acid (R05864, EC 4.2.1.132). Catalysed by 2-oxopent-4-enoate/cis-2-oxohex-4-enoate hydratase: dqs_2006, dqs_2578.
Step 13: 4-Hydroxy-2-oxohexanoic acid <=> Pyruvate + Propanal. Propanal + Pyruvate <=> 4-Hydroxy-2-oxohexanoic acid (R05298, EC 4.1.3.43). Catalysed by 4-hydroxy-2-oxovalerate/4-hydroxy-2-oxohexanoate aldolase: dqs_2010, dqs_2127, dqs_2575.
Step 14: Propanal <=> Propanoyl-CoA. Propanal + NAD+ + CoA <=> Propanoyl-CoA + NADH + H+ (R09097, EC 1.2.1.87). Catalysed by acetaldehyde/propanal dehydrogenase: dqs_2009, dqs_2128, dqs_2576.

## Reaction sequence 2
Step 1: D-Fructose 6-phosphate + D-Glyceraldehyde 3-phosphate <=> D-Erythrose 4-phosphate + D-Xylulose 5-phosphate (R01067, EC 2.2.1.1). Catalysed by transketolase: dqs_2975.
Step 2: D-Erythrose 4-phosphate + D-Fructose 6-phosphate <=> Sedoheptulose 7-phosphate + D-Glyceraldehyde 3-phosphate. Sedoheptulose 7-phosphate + D-Glyceraldehyde 3-phosphate <=> D-Erythrose 4-phosphate + D-Fructose 6-phosphate (R08575, EC 2.2.1.2). Catalysed by transaldolase: dqs_1587.
Step 3: Sedoheptulose 7-phosphate + D-Glyceraldehyde 3-phosphate <=> D-Ribose 5-phosphate + D-Xylulose 5-phosphate (R01641, EC 2.2.1.1). Catalysed by transketolase: dqs_2975.
Step 4: D-Xylulose 5-phosphate <=> D-Ribulose 5-phosphate. D-Ribulose 5-phosphate <=> D-Xylulose 5-phosphate (R01529, EC 5.1.3.1). Catalysed by ribulose-phosphate 3-epimerase: dqs_3465.
Step 5: D-Ribulose 5-phosphate <=> D-Ribose 5-phosphate. D-Ribose 5-phosphate <=> D-Ribulose 5-phosphate (R01056, EC 5.3.1.6). Catalysed by ribose 5-phosphate isomerase A: dqs_2965.

## Reaction sequence 3
Step 1: Benzene <=> Phenol. Benzene + Oxygen + NADH + H+ <=> Phenol + NAD+ + H2O (R10042, EC 1.14.13.244). Catalysed by phenol/toluene 2-monooxygenase (NADH) P3/A3: dqs_1998, dqs_2585; phenol/toluene 2-monooxygenase (NADH) P1/A1: dqs_1996, dqs_2587; phenol/toluene 2-monooxygenase (NADH) P2/A2: dqs_1997, dqs_2586; phenol/toluene 2-monooxygenase (NADH) P4/A4: dqs_1999, dqs_2584; phenol/toluene 2-monooxygenase (NADH) P5/A5: dqs_2000, dqs_2583; phenol/toluene 2-monooxygenase (NADH) P0/A0: dqs_1995, dqs_2588.
Step 2: Phenol <=> Catechol. Phenol + Oxygen + NADH + H+ <=> Catechol + NAD+ + H2O (R10043, EC 1.14.13.244). Catalysed by phenol/toluene 2-monooxygenase (NADH) P3/A3: dqs_1998, dqs_2585; phenol/toluene 2-monooxygenase (NADH) P1/A1: dqs_1996, dqs_2587; phenol/toluene 2-monooxygenase (NADH) P2/A2: dqs_1997, dqs_2586; phenol/toluene 2-monooxygenase (NADH) P4/A4: dqs_1999, dqs_2584; phenol/toluene 2-monooxygenase (NADH) P5/A5: dqs_2000, dqs_2583; phenol/toluene 2-monooxygenase (NADH) P0/A0: dqs_1995, dqs_2588.

## Reaction sequence 4
Step 1: Nitrate => Nitrite. Nitrite + Acceptor + H2O <=> Nitrate + Reduced acceptor (R00798, EC 1.7.99.-). Catalysed by assimilatory nitrate reductase catalytic subunit: dqs_1021; nitrate reductase (cytochrome): dqs_0740, dqs_4085; nitrate reductase (cytochrome), electron transfer subunit: dqs_0739, dqs_4082. Alternatively: 2 Ferrocytochrome + Nitrate <=> 2 Ferricytochrome + Nitrite + H2O (R03071, EC 1.9.6.1). Catalysed by nitrate reductase (cytochrome): dqs_0740, dqs_4085.
Step 2: Nitrite <=> Ammonia. Ammonia + 3 NAD+ + 2 H2O <=> Nitrite + 3 NADH + 3 H+ (R00787, EC 1.7.1.15, 1.7.1.4). Catalysed by nitrite reductase (NADH) large subunit: dqs_1288; nitrite reductase (NADH) small subunit: dqs_1289; nitrite reductase [NAD(P)H] large subunit: dqs_1020.

## Reaction sequence 5
Step 1: Acetyl-CoA <=> Acetyl phosphate. Acetyl-CoA + Orthophosphate <=> CoA + Acetyl phosphate (R00230, EC 2.3.1.8). Catalysed by phosphate acetyltransferase: dqs_3783.
Step 2: Acetyl phosphate <=> Acetate. ATP + Acetate <=> ADP + Acetyl phosphate (R00315, EC 2.7.2.1). Catalysed by acetate kinase: dqs_3784.

## Reaction sequence 6
Step 1: Phosphoenolpyruvate + CO2 <=> Oxaloacetate. Orthophosphate + Oxaloacetate <=> H2O + Phosphoenolpyruvate + CO2 (R00345, EC 4.1.1.31). Catalysed by phosphoenolpyruvate carboxylase: dqs_1093.
Step 2: Oxaloacetate <=> (S)-Malate. (S)-Malate + NAD+ <=> Oxaloacetate + NADH + H+ (R00342, EC 1.1.1.37). Catalysed by malate dehydrogenase: dqs_1670.

## Reaction sequence 7
Step 1: Salicylate <=> 2,5-Dihydroxybenzoate. Salicylate + NADH + Oxygen + H+ <=> 2,5-Dihydroxybenzoate + NAD+ + H2O (R07709, EC 1.14.13.172). Catalysed by naphthalene 1,2-dioxygenase ferredoxin component: dqs_2671; naphthalene 1,2-dioxygenase ferredoxin reductase component: dqs_2674; salicylate 5-hydroxylase large subunit: dqs_2673; salicylate 5-hydroxylase small subunit: dqs_2672. Alternatively: Salicylate + NADPH + Oxygen + H+ <=> 2,5-Dihydroxybenzoate + NADP+ + H2O (R07710, EC 1.14.13.172). Catalysed by naphthalene 1,2-dioxygenase ferredoxin component: dqs_2671; naphthalene 1,2-dioxygenase ferredoxin reductase component: dqs_2674; salicylate 5-hydroxylase large subunit: dqs_2673; salicylate 5-hydroxylase small subunit: dqs_2672.

## Reaction sequence 8 (genes listed for only part of it)
Step 1: CO2 + D-Ribulose 1,5-bisphosphate <=> 3-Phospho-D-glycerate. Reaction R00024. No gene is listed for this step.
Step 2: 3-Phospho-D-glycerate <=> 3-Phospho-D-glyceroyl phosphate. ATP + 3-Phospho-D-glycerate <=> ADP + 3-Phospho-D-glyceroyl phosphate (R01512, EC 2.7.2.3). Catalysed by phosphoglycerate kinase: dqs_2978.
Step 3: 3-Phospho-D-glyceroyl phosphate <=> D-Glyceraldehyde 3-phosphate. D-Glyceraldehyde 3-phosphate + Orthophosphate + NAD+ <=> 3-Phospho-D-glyceroyl phosphate + NADH + H+ (R01061, EC 1.2.1.12). Catalysed by glyceraldehyde 3-phosphate dehydrogenase (phosphorylating): dqs_2976.
Step 4: D-Glyceraldehyde 3-phosphate <=> Glycerone phosphate (R01015, EC 5.3.1.1). Catalysed by triosephosphate isomerase (TIM): dqs_1517.
Step 5: D-Glyceraldehyde 3-phosphate + Glycerone phosphate <=> D-Fructose 1,6-bisphosphate. D-Fructose 1,6-bisphosphate <=> Glycerone phosphate + D-Glyceraldehyde 3-phosphate (R01068, EC 4.1.2.13). Catalysed by fructose-bisphosphate aldolase, class II: dqs_2982.
Step 6: D-Fructose 1,6-bisphosphate <=> D-Fructose 6-phosphate. D-Fructose 1,6-bisphosphate + H2O <=> D-Fructose 6-phosphate + Orthophosphate (R00762, EC 3.1.3.11). Catalysed by fructose-1,6-bisphosphatase I: dqs_1042.
Step 7: D-Fructose 6-phosphate + D-Glyceraldehyde 3-phosphate <=> D-Erythrose 4-phosphate + D-Xylulose 5-phosphate. Reaction R01067 (dqs_2975), as in step 1 of reaction sequence 2.
Step 8: D-Erythrose 4-phosphate + Glycerone phosphate <=> Sedoheptulose 1,7-bisphosphate. Sedoheptulose 1,7-bisphosphate <=> Glycerone phosphate + D-Erythrose 4-phosphate (R01829, EC 4.1.2.13). Catalysed by fructose-bisphosphate aldolase, class II: dqs_2982.
Step 9: From the product of step 7: D-Erythrose 4-phosphate + D-Fructose 6-phosphate <=> Sedoheptulose 7-phosphate + D-Glyceraldehyde 3-phosphate. Reaction R08575 (dqs_1587), as in step 2 of reaction sequence 2.
Step 10: From the product of step 8: Sedoheptulose 1,7-bisphosphate <=> Sedoheptulose 7-phosphate. Reaction R01845. No gene is listed for this step.
Step 11: Sedoheptulose 7-phosphate + D-Glyceraldehyde 3-phosphate <=> D-Ribose 5-phosphate + D-Xylulose 5-phosphate. Reaction R01641 (dqs_2975), as in step 3 of reaction sequence 2.
Step 12: D-Ribose 5-phosphate <=> D-Ribulose 5-phosphate. Reaction R01056 (dqs_2965), as in step 5 of reaction sequence 2.
Step 13: From the product of step 11: D-Xylulose 5-phosphate <=> D-Ribulose 5-phosphate. Reaction R01529 (dqs_3465), as in step 4 of reaction sequence 2.
Step 14: D-Ribulose 5-phosphate <=> D-Ribulose 1,5-bisphosphate. ATP + D-Ribulose 5-phosphate <=> ADP + D-Ribulose 1,5-bisphosphate (R01523, EC 2.7.1.19). Catalysed by phosphoribulokinase: dqs_2974.

## Reaction sequence 9 (genes listed for only part of it)
Step 1: Acetyl-CoA <=> Pyruvate. Reaction R01196 or R10866. No gene is listed for this step.
Step 2: Pyruvate <=> Phosphoenolpyruvate. ATP + Pyruvate + H2O <=> AMP + Phosphoenolpyruvate + Orthophosphate (R00199, EC 2.7.9.2). Catalysed by pyruvate, water dikinase: dqs_2300.
Step 3: Phosphoenolpyruvate <=> Oxaloacetate. Reaction R00345 (dqs_1093), as in step 1 of reaction sequence 6.
Step 4: Oxaloacetate <=> (S)-Malate. Reaction R00342 (dqs_1670), as in step 2 of reaction sequence 6.
Step 5: (S)-Malate <=> Fumarate. (S)-Malate <=> Fumarate + H2O (R01082, EC 4.2.1.2). Catalysed by fumarate hydratase, class I: dqs_2559; fumarate hydratase, class II: dqs_0767.
Step 6: Fumarate <=> Succinate. Quinone + Succinate <=> Hydroquinone + Fumarate (R02164, EC 1.3.5.1). Catalysed by succinate dehydrogenase flavoprotein subunit: dqs_1674; succinate dehydrogenase iron-sulfur subunit: dqs_1675; succinate dehydrogenase cytochrome b subunit: dqs_1672; succinate dehydrogenase membrane anchor subunit: dqs_1673.
Step 7: Succinate <=> Succinyl-CoA. ATP + Succinate + CoA <=> ADP + Orthophosphate + Succinyl-CoA (R00405, EC 6.2.1.5). Catalysed by succinyl-CoA synthetase alpha subunit: dqs_3470; succinyl-CoA synthetase beta subunit: dqs_3471.
Step 8: Succinyl-CoA <=> 2-Oxoglutarate. Reaction R01197. No gene is listed for this step.
Step 9: 2-Oxoglutarate <=> Isocitrate. Isocitrate + NADP+ <=> 2-Oxoglutarate + CO2 + NADPH + H+ (R00267, EC 1.1.1.42). Catalysed by isocitrate dehydrogenase: dqs_1257, dqs_1258.
Step 10: Isocitrate <=> cis-Aconitate. Isocitrate <=> cis-Aconitate + H2O (R01900, EC 4.2.1.3). Catalysed by aconitate hydratase: dqs_1656; aconitate hydratase 2 / 2-methylisocitrate dehydratase: dqs_1657.
Step 11: cis-Aconitate <=> Citrate. Citrate <=> cis-Aconitate + H2O (R01325, EC 4.2.1.3). Catalysed by aconitate hydratase: dqs_1656; aconitate hydratase 2 / 2-methylisocitrate dehydratase: dqs_1657.
Step 12: Citrate <=> (3S)-Citryl-CoA. Reaction R01322. No gene is listed for this step.
Step 13: (3S)-Citryl-CoA <=> Oxaloacetate + Acetyl-CoA. Reaction R00354. No gene is listed for this step.

## Reaction sequence 10 (genes listed for only part of it)
Step 1: beta-D-Glucose 6-phosphate <=> D-Glucono-1,5-lactone 6-phosphate. Reaction R02736 or R10907. No gene is listed for this step.
Step 2: D-Glucono-1,5-lactone 6-phosphate <=> 6-Phospho-D-gluconate. Reaction R02035. No gene is listed for this step.
Step 3: 6-Phospho-D-gluconate <=> D-Ribulose 5-phosphate. Reaction R01528 or R10221. No gene is listed for this step.
Step 4: D-Ribulose 5-phosphate <=> D-Xylulose 5-phosphate. Reaction R01529 (dqs_3465), as in step 4 of reaction sequence 2.
Step 5: From the product of step 3: D-Ribulose 5-phosphate <=> D-Ribose 5-phosphate. Reaction R01056 (dqs_2965), as in step 5 of reaction sequence 2.
Step 6: D-Ribose 5-phosphate + D-Xylulose 5-phosphate <=> Sedoheptulose 7-phosphate + D-Glyceraldehyde 3-phosphate. Reaction R01641 (dqs_2975), as in step 3 of reaction sequence 2.
Step 7: Sedoheptulose 7-phosphate + D-Glyceraldehyde 3-phosphate <=> D-Erythrose 4-phosphate + D-Fructose 6-phosphate. Reaction R08575 (dqs_1587), as in step 2 of reaction sequence 2.
Step 8: D-Erythrose 4-phosphate + D-Xylulose 5-phosphate <=> D-Fructose 6-phosphate + D-Glyceraldehyde 3-phosphate. Reaction R01067 (dqs_2975), as in step 1 of reaction sequence 2.
Step 9: D-Fructose 6-phosphate <=> alpha-D-Glucose 6-phosphate. alpha-D-Glucose 6-phosphate <=> D-Fructose 6-phosphate (R13199, EC 5.3.1.9). Catalysed by glucose-6-phosphate isomerase: dqs_1642.
Step 10: alpha-D-Glucose 6-phosphate <=> beta-D-Glucose 6-phosphate (R02739, EC 5.1.3.15, 5.3.1.9). Catalysed by glucose-6-phosphate 1-epimerase: dqs_1810; glucose-6-phosphate isomerase: dqs_1642.

## Reaction sequence 11 (genes listed for only part of it)
Step 1: trans-Cinnamate <=> cis-3-(3-Carboxyethenyl)-3,5-cyclohexadiene-1,2-diol. trans-Cinnamate + Oxygen + NADH + H+ <=> cis-3-(3-Carboxyethenyl)-3,5-cyclohexadiene-1,2-diol + NAD+ (R06783, EC 1.14.12.19). Catalysed by 3-phenylpropionate/trans-cinnamate dioxygenase ferredoxin reductase component: dqs_2686.
Step 2: cis-3-(3-Carboxyethenyl)-3,5-cyclohexadiene-1,2-diol <=> trans-2,3-Dihydroxycinnamate. Reaction R06785. No gene is listed for this step.
Step 3: From the substrate of step 1: trans-Cinnamate => trans-3-Hydroxycinnamate. Reaction R06781. No gene is listed for this step.
Step 4: trans-3-Hydroxycinnamate <=> trans-2,3-Dihydroxycinnamate. trans-3-Hydroxycinnamate + Oxygen + NADH + H+ <=> trans-2,3-Dihydroxycinnamate + H2O + NAD+ (R06787, EC 1.14.13.127). Catalysed by 3-(3-hydroxy-phenyl)propionate hydroxylase: dqs_3826.
Step 5: trans-2,3-Dihydroxycinnamate <=> 2-Hydroxy-6-ketononatrienedioate. trans-2,3-Dihydroxycinnamate + Oxygen <=> 2-Hydroxy-6-ketononatrienedioate (R06788, EC 1.13.11.16). Catalysed by 2,3-dihydroxyphenylpropionate 1,2-dioxygenase: dqs_2130.
Step 6: 2-Hydroxy-6-ketononatrienedioate <=> 2-Hydroxy-2,4-pentadienoate. 2-Hydroxy-6-ketononatrienedioate + H2O <=> 2-Hydroxy-2,4-pentadienoate + Fumarate (R06789, EC 3.7.1.14). Catalysed by 2-hydroxy-6-oxonona-2,4-dienedioate hydrolase: dqs_2131.
Step 7: 2-Hydroxy-2,4-pentadienoate <=> 4-Hydroxy-2-oxopentanoate. Reaction R02601 (dqs_2129, dqs_2006, dqs_2578), as in step 5 of reaction sequence 1.
Step 8: 4-Hydroxy-2-oxopentanoate <=> Acetaldehyde. Reaction R00750 (dqs_2010, dqs_2127, dqs_2575), as in step 6 of reaction sequence 1.
Step 9: Acetaldehyde <=> Acetyl-CoA. Reaction R00228 (dqs_2009, dqs_2128, dqs_2576), as in step 7 of reaction sequence 1.

## Reaction sequence 12 (genes listed for only part of it)
Step 1: Phenylacetic acid <=> Phenylacetyl-CoA. ATP + Phenylacetic acid + CoA <=> AMP + Diphosphate + Phenylacetyl-CoA (R02539, EC 6.2.1.30). Catalysed by phenylacetate-CoA ligase: dqs_0316, dqs_2523, dqs_2539.
Step 2: Phenylacetyl-CoA <=> 2-(1,2-Epoxy-1,2-dihydrophenyl)acetyl-CoA. Phenylacetyl-CoA + Oxygen + NADPH + H+ <=> 2-(1,2-Epoxy-1,2-dihydrophenyl)acetyl-CoA + H2O + NADP+ (R09838, EC 1.14.13.149). Catalysed by ring-1,2-phenylacetyl-CoA epoxidase subunit PaaA: dqs_0317; ring-1,2-phenylacetyl-CoA epoxidase subunit PaaB: dqs_0318; ring-1,2-phenylacetyl-CoA epoxidase subunit PaaC: dqs_0319; ring-1,2-phenylacetyl-CoA epoxidase subunit PaaD: dqs_0320; ring-1,2-phenylacetyl-CoA epoxidase subunit PaaE: dqs_0321.
Step 3: 2-(1,2-Epoxy-1,2-dihydrophenyl)acetyl-CoA <=> 2-Oxepin-2(3H)-ylideneacetyl-CoA (R09837, EC 5.3.3.18). Catalysed by 2-(1,2-epoxy-1,2-dihydrophenyl)acetyl-CoA isomerase: dqs_0313, dqs_0481.
Step 4: 2-Oxepin-2(3H)-ylideneacetyl-CoA <=> 3-Oxo-5,6-dehydrosuberyl-CoA semialdehyde. Reaction R09836. No gene is listed for this step.
Step 5: 3-Oxo-5,6-dehydrosuberyl-CoA semialdehyde <=> 3-Oxo-5,6-dehydrosuberyl-CoA. Reaction R09820. No gene is listed for this step.
Step 6: 3-Oxo-5,6-dehydrosuberyl-CoA <=> 5-Carboxy-2-pentenoyl-CoA. 3-Oxo-5,6-dehydrosuberyl-CoA + CoA <=> 5-Carboxy-2-pentenoyl-CoA + Acetyl-CoA (R09839, EC 2.3.1.223). Catalysed by 2-(1,2-epoxy-1,2-dihydrophenyl)acetyl-CoA isomerase: dqs_0313, dqs_0481.
Step 7: 5-Carboxy-2-pentenoyl-CoA <=> (3S)-3-Hydroxyadipyl-CoA. 5-Carboxy-2-pentenoyl-CoA + H2O <=> (3S)-3-Hydroxyadipyl-CoA (R06942, EC 4.2.1.17). Catalysed by enoyl-CoA hydratase: dqs_0860, dqs_2082; 3-hydroxyacyl-CoA dehydrogenase / enoyl-CoA hydratase / 3-hydroxybutyryl-CoA epimerase: dqs_0476.
Step 8: (3S)-3-Hydroxyadipyl-CoA <=> 3-Oxoadipyl-CoA. (3S)-3-Hydroxyadipyl-CoA + NAD+ <=> 3-Oxoadipyl-CoA + NADH + H+ (R06941, EC 1.1.1.157, 1.1.1.35). Catalysed by 3-hydroxybutyryl-CoA dehydrogenase: dqs_0314, dqs_1136, dqs_3174; 3-hydroxyacyl-CoA dehydrogenase / enoyl-CoA hydratase / 3-hydroxybutyryl-CoA epimerase: dqs_0476.
Step 9: 3-Oxoadipyl-CoA <=> Succinyl-CoA. Succinyl-CoA + Acetyl-CoA <=> CoA + 3-Oxoadipyl-CoA (R00829, EC 2.3.1.16, 2.3.1.174). Catalysed by acetyl-CoA acyltransferase: dqs_0480; 3-oxoadipyl-CoA thiolase: dqs_0323, dqs_3193.

## Reaction sequence 13 (genes listed for only part of it)
Step 1: Glycine <=> L-Serine. 5,10-Methylenetetrahydrofolate + Glycine + H2O <=> Tetrahydrofolate + L-Serine (R00945, EC 2.1.2.1). Catalysed by glycine hydroxymethyltransferase: dqs_2940.
Step 2: L-Serine <=> Hydroxypyruvate. Reaction R00588. No gene is listed for this step.
Step 3: Hydroxypyruvate <=> D-Glycerate. D-Glycerate + NAD+ <=> Hydroxypyruvate + NADH + H+ (R01388, EC 1.1.1.29). Catalysed by glycerate dehydrogenase: dqs_0896.
Step 4: D-Glycerate <=> 2-Phospho-D-glycerate. D-Glycerate + ATP <=> 2-Phospho-D-glycerate + ADP (R08572, EC 2.7.1.165). Catalysed by glycerate 2-kinase: dqs_1270.
Step 5: 2-Phospho-D-glycerate <=> Phosphoenolpyruvate. 2-Phospho-D-glycerate <=> Phosphoenolpyruvate + H2O (R00658, EC 4.2.1.11). Catalysed by enolase 1/2/3: dqs_2277.
Step 6: Phosphoenolpyruvate <=> Oxaloacetate. Reaction R00345 (dqs_1093), as in step 1 of reaction sequence 6.
Step 7: Oxaloacetate <=> (S)-Malate. Reaction R00342 (dqs_1670), as in step 2 of reaction sequence 6.
Step 8: (S)-Malate <=> L-Malyl-CoA. Reaction R01256. No gene is listed for this step.
Step 9: L-Malyl-CoA <=> Glyoxylate. Reaction R00473. No gene is listed for this step.
Step 10: Glyoxylate <=> Glycine. Reaction R00588. No gene is listed for this step.

## Reaction sequence 14 (genes listed for only part of it)
Step 1: Nitrate <=> Nitrite. Reaction R00798 (dqs_1021, dqs_0740, dqs_4085, dqs_0739, dqs_4082), as in step 1 of reaction sequence 4.
  Alternative to step 1: Nitrate => Nitrite. Reaction R03071 (dqs_0740, dqs_4085), as in step 1 of reaction sequence 4.
Step 2: Nitrite <=> Nitric oxide. Reaction R00783 or R00785. No gene is listed for this step.
Step 3: Nitric oxide <=> Nitrous oxide. 2 Nitric oxide + 2 Ferrocytochrome c + 2 H+ <=> Nitrous oxide + 2 Ferricytochrome c + H2O (R00294, EC 1.7.2.5). Catalysed by nitric oxide reductase subunit C: dqs_3223; nitric oxide reductase subunit B: dqs_3224.
Step 4: Nitrous oxide <=> Nitrogen. Nitrogen + 2 Ferricytochrome c + H2O <=> Nitrous oxide + 2 Ferrocytochrome c + 2 H+ (R02804, EC 1.7.2.4). Catalysed by nitrous-oxide reductase: dqs_3244.

## Reaction sequence 15 (genes listed for only part of it)
Step 1: S,S-Dimethyl-beta-propiothetin <=> 3-(Methylthio)propanoate. Reaction R10333. No gene is listed for this step.
Step 2: 3-(Methylthio)propanoate <=> 3-(Methylthio)propanoyl-CoA. ATP + 3-(Methylthio)propanoate + CoA <=> AMP + Diphosphate + 3-(Methylthio)propanoyl-CoA (R10820, EC 6.2.1.44). Catalysed by 3-(methylthio)propionyl---CoA ligase: dqs_1845.
Step 3: 3-(Methylthio)propanoyl-CoA <=> 3-(Methylthio)acryloyl-CoA. 3-(Methylthio)propanoyl-CoA + Acceptor <=> 3-(Methylthio)acryloyl-CoA + Reduced acceptor (R11130, EC 1.3.99.41). Catalysed by 3-(methylsulfanyl)propanoyl-CoA dehydrogenase: dqs_1852, dqs_2647.
Step 4: 3-(Methylthio)acryloyl-CoA <=> Methanethiol + Acetaldehyde. 3-(Methylthio)acryloyl-CoA + 2 H2O <=> Acetaldehyde + Methanethiol + CoA + CO2 (R10936, EC 4.2.1.155). Catalysed by (methylthio)acryloyl-CoA hydratase: dqs_2651.

## Further reactions
  Acetyl-CoA <=> Malonyl-CoA. ATP + Acetyl-CoA + HCO3- <=> ADP + Orthophosphate + Malonyl-CoA (R00742, EC 6.4.1.2). Catalysed by acetyl-CoA carboxylase, biotin carboxylase subunit: dqs_0933; acetyl-CoA carboxylase carboxyl transferase subunit alpha: dqs_0987; acetyl-CoA carboxylase carboxyl transferase subunit beta: dqs_1157; acetyl-CoA carboxylase biotin carboxyl carrier protein: dqs_0935.
  3-Hydroxypropionyl-CoA <=> Propenoyl-CoA. 3-Hydroxypropionyl-CoA <=> Propenoyl-CoA + H2O (R03045, EC 4.2.1.17). Catalysed by enoyl-CoA hydratase: dqs_0860, dqs_2082; 3-hydroxyacyl-CoA dehydrogenase / enoyl-CoA hydratase / 3-hydroxybutyryl-CoA epimerase: dqs_0476.
  Propenoyl-CoA <=> Propanoyl-CoA. Propanoyl-CoA + NADP+ <=> Propenoyl-CoA + NADPH + H+ (R00919, EC 1.3.1.-). Catalysed by acrylyl-CoA reductase (NADPH): dqs_3313, dqs_3455.
  Propanoyl-CoA <=> (S)-Methylmalonyl-CoA. ATP + Propanoyl-CoA + HCO3- <=> ADP + Orthophosphate + (S)-Methylmalonyl-CoA (R01859, EC 6.4.1.3). Catalysed by propionyl-CoA carboxylase alpha subunit: dqs_0758; propionyl-CoA carboxylase beta subunit: dqs_0756.
  (R)-Methylmalonyl-CoA <=> Succinyl-CoA (R00833, EC 5.4.99.2). Catalysed by methylmalonyl-CoA mutase: dqs_0754.
  Crotonoyl-CoA <=> (S)-3-Hydroxybutanoyl-CoA. (S)-3-Hydroxybutanoyl-CoA <=> Crotonoyl-CoA + H2O (R03026, EC 4.2.1.17). Catalysed by enoyl-CoA hydratase: dqs_0860, dqs_2082; 3-hydroxyacyl-CoA dehydrogenase / enoyl-CoA hydratase / 3-hydroxybutyryl-CoA epimerase: dqs_0476.
  (S)-3-Hydroxybutanoyl-CoA <=> Acetoacetyl-CoA. (S)-3-Hydroxybutanoyl-CoA + NAD+ <=> Acetoacetyl-CoA + NADH + H+ (R01975, EC 1.1.1.35). Catalysed by 3-hydroxyacyl-CoA dehydrogenase / enoyl-CoA hydratase / 3-hydroxybutyryl-CoA epimerase: dqs_0476; 3-hydroxyacyl-CoA dehydrogenase: dqs_0479.
  Acetoacetyl-CoA <=> Acetyl-CoA. 2 Acetyl-CoA <=> CoA + Acetoacetyl-CoA (R00238, EC 2.3.1.16, 2.3.1.9). Catalysed by acetyl-CoA C-acetyltransferase: dqs_0404, dqs_0475, dqs_2305, dqs_2650; acetyl-CoA acyltransferase: dqs_0480.
  Acetoacetyl-CoA <=> (R)-3-Hydroxybutanoyl-CoA. (R)-3-Hydroxybutanoyl-CoA + NADP+ <=> Acetoacetyl-CoA + NADPH + H+ (R01977, EC 1.1.1.36). Catalysed by acetoacetyl-CoA reductase: dqs_1124, dqs_1125.
  (R)-3-Hydroxybutanoyl-CoA <=> Crotonoyl-CoA. (R)-3-Hydroxybutanoyl-CoA <=> Crotonoyl-CoA + H2O (R03027, EC 4.2.1.55). Catalysed by 3-hydroxybutyryl-CoA dehydratase: dqs_3327.
  Oxaloacetate + Acetyl-CoA <=> Citrate. Citrate + CoA <=> Acetyl-CoA + H2O + Oxaloacetate (R00351, EC 2.3.3.1). Catalysed by citrate synthase: dqs_1677.
  Isocitrate <=> Oxalosuccinate. Isocitrate + NADP+ <=> Oxalosuccinate + NADPH + H+ (R01899, EC 1.1.1.42). Catalysed by isocitrate dehydrogenase: dqs_1257, dqs_1258.
  Oxalosuccinate <=> 2-Oxoglutarate. Oxalosuccinate <=> 2-Oxoglutarate + CO2 (R00268, EC 1.1.1.42). Catalysed by isocitrate dehydrogenase: dqs_1257, dqs_1258.
  2-Oxoglutarate <=> L-Glutamate. L-Glutamate + NADP+ + H2O <=> 2-Oxoglutarate + Ammonia + NADPH + H+ (R00248, EC 1.4.1.13). Catalysed by glutamate synthase (NADPH) large chain: dqs_3787; glutamate synthase (NADPH) small chain: dqs_3786.
  5-Oxopentanoate <=> Glutarate. 5-Oxopentanoate + NAD+ + H2O <=> Glutarate + NADH + H+ (R02401, EC 1.2.1.20). Catalysed by succinate-semialdehyde dehydrogenase / glutarate-semialdehyde dehydrogenase: dqs_0236, dqs_2075.
  Glutarate <=> Glutaryl-CoA. Glutarate + Succinyl-CoA <=> Glutaryl-CoA + Succinate (R13035, EC 2.8.3.-). Catalysed by glutaryl-CoA transferase: dqs_2078.
  Glutaryl-CoA <=> Crotonoyl-CoA. Glutaryl-CoA + Electron-transferring flavoprotein <=> Crotonoyl-CoA + Reduced electron-transferring flavoprotein + CO2 (R02488, EC 1.3.8.6). Catalysed by glutaryl-CoA dehydrogenase: dqs_2079, dqs_2085.
  L-2-Aminoadipate 6-semialdehyde <=> L-2-Aminoadipate (R13037). Catalysed by L-aminoadipate-semialdehyde dehydrogenase: dqs_2251.
  p-Tolualdehyde <=> Toluate. p-Tolualdehyde + NADP+ + H2O <=> Toluate + NADPH + H+ (R05289, EC 1.2.1.28). Catalysed by benzaldehyde dehydrogenase (NAD): dqs_2617.
  2-Methylbenzaldehyde <=> o-Toluate. 2-Methylbenzaldehyde + NADP+ + H2O <=> o-Toluate + NADPH + H+ (R05663, EC 1.2.1.28). Catalysed by benzaldehyde dehydrogenase (NAD): dqs_2617.
  3-Methylbenzaldehyde <=> m-Methylbenzoate. 3-Methylbenzaldehyde + NADP+ + H2O <=> m-Methylbenzoate + NADPH + H+ (R05664, EC 1.2.1.28). Catalysed by benzaldehyde dehydrogenase (NAD): dqs_2617.

This pathway is Microbial metabolism in diverse environments - Azoarcus olearius DQS-4.
KEGG pathway aoa01120
Class: Pathway map
